# Bacterial secretion system - Flagellimonas sp. MMG031
KEGG pathway fld03070
Organism: Flagellimonas sp. MMG031 (Prokaryotes > Bacteria > Bacteroidota > Flagellimonas)
Derived from the reference map by orthology, which does not show that the pathway is active here.
Only part of this genome's gene assignments is listed here.
Class: Environmental Information Processing > Membrane transport

Genes:
  secA (ABNE31_15320): preprotein translocase subunit SecA [K03070; EC 7.4.2.8]
  secE (ABNE31_07190): preprotein translocase subunit SecE [K03073]
  secG (ABNE31_00515): preprotein translocase subunit SecG [K03075]
  secY (ABNE31_16615): preprotein translocase subunit SecY [K03076]
  ffh (ABNE31_16465): signal recognition particle subunit SRP54 [K03106; EC 3.6.5.4]
  ftsY (ABNE31_07440): fused signal recognition particle receptor [K03110]
  tatA (ABNE31_02845): twin-arginine translocase TatA/TatE family subunit [K03116]
  tatC (ABNE31_15265): sec-independent protein translocase protein TatC [K03118]
  yajC (ABNE31_10785): preprotein translocase subunit YajC [K03210]
  yidC (ABNE31_07915): YidC/Oxa1 family membrane protein insertase [K03217]
  secDF (ABNE31_16090): SecD/SecF fusion protein [K12257]
  ABNE31_03740: TolC family protein [K12340]
